# Sulfur cycle - Labeo rohita (rohu)
KEGG pathway lroh01320
Organism: Labeo rohita (rohu) (Eukaryotes > Animals > Fishes > Cypriniformes)
Derived from the reference map by orthology, which does not show that the pathway is active here.
Class: Pathway map

Sulfur is one of the six most common chemical elements CHNOPS that constitute living organisms. This map shows a biogeochemical cycle of sulfur compounds and how different microorganisms are responsible for chemical transformations under different environments including atmospheric, hydrospheric and lithospheric environments. Details of chemical reactions and responsible enzymes are shown in map00920 for Sulfur metabolism. Here chemical transformations are represented by KEGG modules, including sulfur reduction from elemental sulfur to hydrogen sulfide by sulfur-reducing bacteria and archaea, sulfide oxidation from hydrogen sulfide to elemental sulfur by sulfur-oxidizing phototrophs, sulfur oxidataion from thiosulfate to sulfate by sulfur-oxidizing chemotrophs, dissimilatory sulfate reduction by sulfate-reducing bacteria and archaea, and assimilatory sulfate reduction by both prokaryotes and eukaryotes excluding animals.

Reactions:
  Sulfate => Adenylyl sulfate. ATP + Sulfate <=> Diphosphate + Adenylyl sulfate (R00529, EC 2.7.7.4). Catalysed by 3'-phosphoadenosine 5'-phosphosulfate synthase: papss1 (127170093), papss2b (127174133), papss2a (127179722).
  Adenylyl sulfate => 3'-Phosphoadenylyl sulfate. ATP + Adenylyl sulfate <=> ADP + 3'-Phosphoadenylyl sulfate (R00509, EC 2.7.1.25). Catalysed by 3'-phosphoadenosine 5'-phosphosulfate synthase: papss1, papss2b, papss2a.
